One subsystem of AGORA2 Salmonella enterica subsp enterica serovar Enteritidis str CDC 2010K 1747, a genome-scale metabolic model of Salmonella enterica subsp enterica serovar Enteritidis str CDC 2010K 1747, version 2.01: 406 reactions (part 2 of 2).

reaction | equation | compartment | EC | gene rule | PMID
Gly-Cys diffusion extracellular to periplasm | Gly-Cys [extracellular space] <=> Gly-Cys [periplasm] | several | - | - | -
Gly-Cys ABC transporter, periplasmatic | ATP [cytosol] + Gly-Cys [periplasm] + H2O [cytosol] => ADP [cytosol] + Gly-Cys [cytosol] + H+ [cytosol] + phosphate [cytosol] | several | - | - | -
Glycerol diffusion extracellular to periplasm | Glycerol [extracellular space] <=> Glycerol [periplasm] | several | - | - | -
Glycerol Transport via Channel, periplasmatic | Glycerol [cytosol] <=> Glycerol [periplasm] | several | - | - | -
Glycyl-L-glutamine diffusion extracellular to periplasm | Glycyl-L-glutamine [extracellular space] <=> Glycyl-L-glutamine [periplasm] | several | - | - | -
Glycyl-L-glutamine transport via ABC system, periplasmatic | ATP [cytosol] + Glycyl-L-glutamine [periplasm] + H2O [cytosol] => ADP [cytosol] + Glycyl-L-glutamine [cytosol] + H+ [cytosol] + phosphate [cytosol] | several | - | - | -
Glycyl-L-glutamate diffusion extracellular to periplasm | Glycyl-L-glutamate [extracellular space] <=> Glycyl-L-glutamate [periplasm] | several | - | - | -
Glycyl-L-glutamate transport via ABC system, periplasmatic | ATP [cytosol] + Glycyl-L-glutamate [periplasm] + H2O [cytosol] => ADP [cytosol] + Glycyl-L-glutamate [cytosol] + H+ [cytosol] + phosphate [cytosol] | several | - | - | -
Glycylleucine diffusion extracellular to periplasm | Glycylleucine [extracellular space] <=> Glycylleucine [periplasm] | several | - | - | -
Transport of Glycylleucine by the Apical Pept1 Amino Acid Transporters, periplasmatic | Glycylleucine [periplasm] + H+ [periplasm] => Glycylleucine [cytosol] + H+ [cytosol] | several | - | - | -
Glycyl-L-methionine diffusion extracellular to periplasm | Glycyl-L-methionine [extracellular space] <=> Glycyl-L-methionine [periplasm] | several | - | - | -
Glycyl-L-methionine transport via ABC system, periplasmatic | ATP [cytosol] + Glycyl-L-methionine [periplasm] + H2O [cytosol] => ADP [cytosol] + Glycyl-L-methionine [cytosol] + H+ [cytosol] + phosphate [cytosol] | several | - | - | -
Glycylphenylalanine diffusion extracellular to periplasm | Glycylphenylalanine [extracellular space] <=> Glycylphenylalanine [periplasm] | several | - | - | -
Glycyl-L-phenylalanine transport via ABC system, periplasmatic | ATP [cytosol] + Glycylphenylalanine [periplasm] + H2O [cytosol] => ADP [cytosol] + Glycylphenylalanine [cytosol] + H+ [cytosol] + phosphate [cytosol] | several | - | - | -
Glycylproline diffusion extracellular to periplasm | Glycylproline [extracellular space] <=> Glycylproline [periplasm] | several | - | - | -
Glycyl-L-proline transport via ABC system, periplasmatic | ATP [cytosol] + Glycylproline [periplasm] + H2O [cytosol] => ADP [cytosol] + Glycylproline [cytosol] + H+ [cytosol] + phosphate [cytosol] | several | - | - | -
Glycyl-L-tyrosine diffusion extracellular to periplasm | Glycyl-L-tyrosine [extracellular space] <=> Glycyl-L-tyrosine [periplasm] | several | - | - | -
Glycyl-L-tyrosine transport via ABC system, periplasmatic | ATP [cytosol] + Glycyl-L-tyrosine [periplasm] + H2O [cytosol] => ADP [cytosol] + Glycyl-L-tyrosine [cytosol] + H+ [cytosol] + phosphate [cytosol] | several | - | - | -
Glycine diffusion extracellular to periplasm | Glycine [extracellular space] <=> Glycine [periplasm] | several | - | - | -
Glycine Reversible Transport via Proton Symport, periplasmatic | Glycine [periplasm] + H+ [periplasm] <=> Glycine [cytosol] + H+ [cytosol] | several | - | - | -
Water diffusion extracellular to periplasm | H2O [extracellular space] <=> H2O [periplasm] | several | - | - | -
H2O Transport via Diffusion, periplasmatic | H2O [periplasm] <=> H2O [cytosol] | several | - | - | -
Hydrogen sulfide diffusion extracellular to periplasm | Hydrogen sulfide [extracellular space] <=> Hydrogen sulfide [periplasm] | several | - | - | -
h2s transport (diffusion), periplasmatic | Hydrogen sulfide [periplasm] <=> Hydrogen sulfide [cytosol] | several | - | - | -
Hexadecanoate (n-C16:0) diffusion extracellular to periplasm | Hexadecanoate (n-C16:0) [extracellular space] <=> Hexadecanoate (n-C16:0) [periplasm] | several | - | - | -
Hexadecanoate transport via proton symport, periplasmatic | H+ [periplasm] + Hexadecanoate (n-C16:0) [periplasm] => H+ [cytosol] + Hexadecanoate (n-C16:0) [cytosol] | several | - | - | -
Mercury (Hg+2) ABC transporter, periplasmatic | ATP [cytosol] + H2O [cytosol] + Hg2+ [cytosol] => ADP [cytosol] + H+ [cytosol] + Hg2+ [periplasm] + phosphate [cytosol] | several | - | - | -
Hg2+ diffusion extracellular to periplasm | Hg2+ [extracellular space] <=> Hg2+ [periplasm] | several | - | - | -
L-histidine diffusion extracellular to periplasm | L-histidine [extracellular space] <=> L-histidine [periplasm] | several | - | - | -
Transport of L-Histidine by Y+ Transporter, periplasmatic | L-histidine [cytosol] <=> L-histidine [periplasm] | several | - | - | -
L-histidine transport via ABC system, periplasmatic | ATP [cytosol] + H2O [cytosol] + L-histidine [periplasm] => ADP [cytosol] + H+ [cytosol] + L-histidine [cytosol] + phosphate [cytosol] | several | 3.6.3.21 | - | -
L histidine transport in via proton symport, periplasmatic | H+ [periplasm] + L-histidine [periplasm] => H+ [cytosol] + L-histidine [cytosol] | several | - | - | -
Hypoxanthine diffusion extracellular to periplasm | Hypoxanthine [extracellular space] <=> Hypoxanthine [periplasm] | several | - | - | -
Hypoxanthine Transport, periplasmatic | Hypoxanthine [periplasm] <=> Hypoxanthine [cytosol] | several | - | - | -
proton diffusion extracellular to periplasm | H+ [extracellular space] <=> H+ [periplasm] | several | - | - | -
L-Idonate diffusion extracellular to periplasm | L-Idonate [extracellular space] <=> L-Idonate [periplasm] | several | - | - | -
L-idonate transport via proton symport, reversible, periplasmatic | H+ [periplasm] + L-Idonate [periplasm] <=> H+ [cytosol] + L-Idonate [cytosol] | several | 3.6.3 | - | -
L-isoleucine diffusion extracellular to periplasm | L-isoleucine [extracellular space] <=> L-isoleucine [periplasm] | several | - | - | -
L-isoleucine transport via ABC system, periplasmatic | ATP [cytosol] + H2O [cytosol] + L-isoleucine [periplasm] => ADP [cytosol] + H+ [cytosol] + L-isoleucine [cytosol] + phosphate [cytosol] | several | - | - | -
L-isoleucine reversible transport via proton symport, periplasmatic | H+ [periplasm] + L-isoleucine [periplasm] <=> H+ [cytosol] + L-isoleucine [cytosol] | several | - | - | -
Isoniazid diffusion extracellular to periplasm | Isoniazid [extracellular space] <=> Isoniazid [periplasm] | several | - | - | -
Isoniazid permease, periplasmatic | Isoniazid [periplasm] <=> Isoniazid [cytosol] | several | - | - | -
potassium diffusion extracellular to periplasm | potassium [extracellular space] <=> potassium [periplasm] | several | - | - | -
potassium transport via uniport reversible (facilitated diffusion), periplasmatic | potassium [periplasm] <=> potassium [cytosol] | several | - | - | -
potassium proton antiporter irreversible, periplasmatic | H+ [periplasm] + potassium [cytosol] => H+ [cytosol] + potassium [periplasm] | several | - | - | -
D-lactate diffusion extracellular to periplasm | D-lactate [extracellular space] <=> D-lactate [periplasm] | several | - | - | -
D-Lactate Transport via Proton Symport, periplasmatic | H+ [periplasm] + D-lactate [periplasm] <=> H+ [cytosol] + D-lactate [cytosol] | several | - | - | -
L-lactate diffusion extracellular to periplasm | L-lactate [extracellular space] <=> L-lactate [periplasm] | several | - | - | -
L-Lactate Reversible Transport via Proton Symport, periplasmatic | H+ [periplasm] + L-lactate [periplasm] <=> H+ [cytosol] + L-lactate [cytosol] | several | - | - | -
L-leucine diffusion extracellular to periplasm | L-leucine [extracellular space] <=> L-leucine [periplasm] | several | - | - | -
L-leucine transport via ABC system, periplasmatic | ATP [cytosol] + H2O [cytosol] + L-leucine [periplasm] => ADP [cytosol] + H+ [cytosol] + L-leucine [cytosol] + phosphate [cytosol] | several | - | - | -
L-leucine reversible transport via proton symport, periplasmatic | H+ [periplasm] + L-leucine [periplasm] <=> H+ [cytosol] + L-leucine [cytosol] | several | - | - | -
Maltohexaose diffusion extracellular to periplasm | Maltohexaose [extracellular space] <=> Maltohexaose [periplasm] | several | - | - | -
maltohexaose transport via ABC system, periplasmatic | ATP [cytosol] + H2O [cytosol] + Maltohexaose [periplasm] => ADP [cytosol] + H+ [cytosol] + Maltohexaose [cytosol] + phosphate [cytosol] | several | - | - | -
maltotriose diffusion extracellular to periplasm | maltotriose [extracellular space] <=> maltotriose [periplasm] | several | - | - | -
Maltotriose transport via ABC system, periplasmatic | ATP [cytosol] + H2O [cytosol] + maltotriose [periplasm] => ADP [cytosol] + H+ [cytosol] + maltotriose [cytosol] + phosphate [cytosol] | several | 3.6.3 | - | -
Maltose diffusion extracellular to periplasm | Maltose [extracellular space] <=> Maltose [periplasm] | several | - | - | -
maltose transport via ABC system, periplasmatic | ATP [cytosol] + H2O [cytosol] + Maltose [periplasm] => ADP [cytosol] + H+ [cytosol] + Maltose [cytosol] + phosphate [cytosol] | several | 3.6.3.19 | - | -
maltose transport via PEP:Pyr PTS, periplasmatic | Maltose [periplasm] + Phosphoenolpyruvate [cytosol] => Maltose 6-phosphate [cytosol] + Pyruvate [cytosol] | several | - | - | -
(S)-malate(2-) diffusion extracellular to periplasm | L-malate [extracellular space] <=> L-malate [periplasm] | several | - | - | -
na1[c]/malate symporter, periplasmatic | L-malate [periplasm] + Sodium [periplasm] <=> L-malate [cytosol] + Sodium [cytosol] | several | - | - | -
L-malate reversible transport via proton symport, periplasmatic | H+ [periplasm] + L-malate [periplasm] <=> H+ [cytosol] + L-malate [cytosol] | several | - | - | -
Malate transport via proton symport (2 H), periplasmatic | 2 H+ [periplasm] + L-malate [periplasm] => 2 H+ [cytosol] + L-malate [cytosol] | several | - | - | -
D-Mannose 6-phosphate diffusion extracellular to periplasm | D-Mannose 6-phosphate [extracellular space] <=> D-Mannose 6-phosphate [periplasm] | several | - | - | -
Mannose-6-phosphate transport via phosphate antiport, periplasmatic | D-Mannose 6-phosphate [periplasm] + 2 phosphate [cytosol] => D-Mannose 6-phosphate [cytosol] + 2 phosphate [periplasm] | several | - | - | -
mannotriose (beta-1,4) diffusion extracellular to periplasm | mannotriose (beta-1,4) [extracellular space] <=> mannotriose (beta-1,4) [periplasm] | several | - | - | -
mannotriose transport via ABC transporter, periplasmatic | ATP [cytosol] + H2O [cytosol] + mannotriose (beta-1,4) [periplasm] => ADP [cytosol] + H+ [cytosol] + mannotriose (beta-1,4) [cytosol] + phosphate [cytosol] | several | - | - | -
D-Mannose diffusion extracellular to periplasm | D-Mannose [extracellular space] <=> D-Mannose [periplasm] | several | - | - | -
mannose transport via ABC transporter, periplasmatic | ATP [cytosol] + H2O [cytosol] + D-Mannose [periplasm] => ADP [cytosol] + H+ [cytosol] + D-Mannose [cytosol] + phosphate [cytosol] | several | - | - | -
D-mannose transport via PEP:Pyr PTS, periplasmatic | D-Mannose [periplasm] + Phosphoenolpyruvate [cytosol] => D-Mannose 6-phosphate [cytosol] + Pyruvate [cytosol] | several | - | - | -
Melibiose diffusion extracellular to periplasm | Melibiose [extracellular space] <=> Melibiose [periplasm] | several | - | - | -
melibiose transport via ABC system (import), periplasmatic | ATP [cytosol] + H2O [cytosol] + Melibiose [periplasm] => ADP [cytosol] + H+ [cytosol] + Melibiose [cytosol] + phosphate [cytosol] | several | - | - | -
Melibiose transport in via symport, reversible, periplasmatic | H+ [periplasm] + Melibiose [periplasm] <=> H+ [cytosol] + Melibiose [cytosol] | several | - | - | -
methanol diffusion extracellular to periplasm | methanol [extracellular space] <=> methanol [periplasm] | several | - | - | -
Methanol Diffusion, periplasmatic | methanol [periplasm] <=> methanol [cytosol] | several | - | - | -
L-methionyl-L-alanine diffusion extracellular to periplasm | L-methionyl-L-alanine [extracellular space] <=> L-methionyl-L-alanine [periplasm] | several | - | - | -
L-methionyl-L-alanine transport via ABC system, periplasmatic | ATP [cytosol] + H2O [cytosol] + L-methionyl-L-alanine [periplasm] => ADP [cytosol] + H+ [cytosol] + L-methionyl-L-alanine [cytosol] + phosphate [cytosol] | several | - | - | -
L-methionine-R-sulfoxide diffusion extracellular to periplasm | L-methionine-R-sulfoxide [extracellular space] <=> L-methionine-R-sulfoxide [periplasm] | several | - | - | -
L-methionine R-oxide transport via ABC system, periplasmatic | ATP [cytosol] + H2O [cytosol] + L-methionine-R-sulfoxide [periplasm] => ADP [cytosol] + H+ [cytosol] + L-methionine-R-sulfoxide [cytosol] + phosphate [cytosol] | several | - | - | -
L-Methionine Sulfoxide diffusion extracellular to periplasm | L-Methionine Sulfoxide [extracellular space] <=> L-Methionine Sulfoxide [periplasm] | several | - | - | -
L-methionine S-oxide transport via ABC system, periplasmatic | ATP [cytosol] + H2O [cytosol] + L-Methionine Sulfoxide [periplasm] => ADP [cytosol] + H+ [cytosol] + L-Methionine Sulfoxide [cytosol] + phosphate [cytosol] | several | - | - | -
D-Methionine diffusion extracellular to periplasm | D-Methionine [extracellular space] <=> D-Methionine [periplasm] | several | - | - | -
D-methionine transport via ABC system, periplasmatic | ATP [cytosol] + H2O [cytosol] + D-Methionine [periplasm] => ADP [cytosol] + H+ [cytosol] + D-Methionine [cytosol] + phosphate [cytosol] | several | - | - | -
L-methionine diffusion extracellular to periplasm | L-methionine [extracellular space] <=> L-methionine [periplasm] | several | - | - | -
L-methionine transport via ABC system, periplasmatic | ATP [cytosol] + H2O [cytosol] + L-methionine [periplasm] => ADP [cytosol] + H+ [cytosol] + L-methionine [cytosol] + phosphate [cytosol] | several | - | - | -
magnesium diffusion extracellular to periplasm | magnesium [extracellular space] <=> magnesium [periplasm] | several | - | - | -
magnesium transport via ABC system, periplasmatic | ATP [cytosol] + H2O [cytosol] + magnesium [periplasm] => ADP [cytosol] + H+ [cytosol] + magnesium [cytosol] + phosphate [cytosol] | several | - | - | -
magnesium transport in/out via permease (no H+), periplasmatic | magnesium [cytosol] <=> magnesium [periplasm] | several | - | - | -
Menaquinone Secretion/ Uptake (Menaquinone 8), periplasmatic | Menaquinone 8 [cytosol] <=> Menaquinone 8 [periplasm] | several | - | - | -
Menaquinone 8 diffusion extracellular to periplasm | Menaquinone 8 [extracellular space] <=> Menaquinone 8 [periplasm] | several | - | - | -
Mn2+ diffusion extracellular to periplasm | Mn2+ [extracellular space] <=> Mn2+ [periplasm] | several | - | - | -
manganese transport via ABC system, periplasmatic | ATP [cytosol] + H2O [cytosol] + Mn2+ [periplasm] => ADP [cytosol] + H+ [cytosol] + Mn2+ [cytosol] + phosphate [cytosol] | several | - | - | -
manganese transport in via proton symport, periplasmatic | H+ [periplasm] + Mn2+ [periplasm] => H+ [cytosol] + Mn2+ [cytosol] | several | - | - | -
D-Mannitol diffusion extracellular to periplasm | D-Mannitol [extracellular space] <=> D-Mannitol [periplasm] | several | - | - | -
mannitol transport via PEP:Pyr PTS, periplasmatic | D-Mannitol [periplasm] + Phosphoenolpyruvate [cytosol] => D-Mannitol 1-phosphate [cytosol] + Pyruvate [cytosol] | several | - | - | -
Sodium diffusion extracellular to periplasm | Sodium [extracellular space] <=> Sodium [periplasm] | several | - | - | -
sodium transport out via proton antiport, periplasmatic | H+ [periplasm] + Sodium [cytosol] => H+ [cytosol] + Sodium [periplasm] | several | - | - | -
Nitrosochloramphenicol diffusion extracellular to periplasm | Nitrosochloramphenicol [extracellular space] <=> Nitrosochloramphenicol [periplasm] | several | - | - | -
Transport of Ammonium ion, periplasmatic | Ammonium [periplasm] <=> Ammonium [cytosol] | several | - | - | -
Ammonium diffusion extracellular to periplasm | Ammonium [extracellular space] <=> Ammonium [periplasm] | several | - | - | -
nickel diffusion extracellular to periplasm | nickel [extracellular space] <=> nickel [periplasm] | several | - | - | -
nickel transport via ABC system, periplasmatic | ATP [cytosol] + H2O [cytosol] + nickel [periplasm] => ADP [cytosol] + H+ [cytosol] + nickel [cytosol] + phosphate [cytosol] | several | - | - | -
NMN diffusion extracellular to periplasm | NMN [extracellular space] <=> NMN [periplasm] | several | - | - | -
NMN permease, periplasmatic | NMN [periplasm] => NMN [cytosol] | several | - | - | -
Nitrite diffusion extracellular to periplasm | Nitrite [extracellular space] <=> Nitrite [periplasm] | several | - | - | -
nitrite transport in via proton symport, irreversible, periplasmatic | H+ [periplasm] + Nitrite [periplasm] => H+ [cytosol] + Nitrite [cytosol] | several | - | - | -
nitrate transport in via nitrite antiport, periplasmatic | Nitrite [cytosol] + Nitrate [periplasm] => Nitrite [periplasm] + Nitrate [cytosol] | several | - | - | -
Nitrate diffusion extracellular to periplasm | Nitrate [extracellular space] <=> Nitrate [periplasm] | several | - | - | -
nitrate transport in via proton symport, periplasmatic | H+ [periplasm] + Nitrate [periplasm] => H+ [cytosol] + Nitrate [cytosol] | several | - | - | -
Nitrazepam, Benzalin, Neozepam diffusion extracellular to periplasm | Nitrazepam, Benzalin, Neozepam [extracellular space] <=> Nitrazepam, Benzalin, Neozepam [periplasm] | several | - | - | -
O2 transport in via diffusion, periplasmatic | O2 [periplasm] => O2 [cytosol] | several | - | - | -
O2 diffusion extracellular to periplasm | O2 [extracellular space] <=> O2 [periplasm] | several | - | - | -
Oxaloacetate diffusion extracellular to periplasm | Oxaloacetate [extracellular space] <=> Oxaloacetate [periplasm] | several | 5.3.2.2 | - | -
Oxaloacetate transport in via proton symport reversible, periplasmatic | H+ [periplasm] + Oxaloacetate [periplasm] <=> H+ [cytosol] + Oxaloacetate [cytosol] | several | - | - | -
octadecanoate (n-C18:0) diffusion extracellular to periplasm | octadecanoate (n-C18:0) [extracellular space] <=> octadecanoate (n-C18:0) [periplasm] | several | - | - | -
Octadecanoate transport via proton symport, periplasmatic | H+ [periplasm] + octadecanoate (n-C18:0) [periplasm] => H+ [cytosol] + octadecanoate (n-C18:0) [cytosol] | several | - | - | -
Oxalate secretion by diffusion, periplasmatic | oxalate(2-) [cytosol] => oxalate(2-) [periplasm] | several | - | - | -
oxalate(2-) diffusion extracellular to periplasm | oxalate(2-) [extracellular space] <=> oxalate(2-) [periplasm] | several | - | - | -
Lead diffusion extracellular to periplasm | Lead [extracellular space] <=> Lead [periplasm] | several | - | - | -
Lead (Pb+2) ABC transporter, periplasmatic | ATP [cytosol] + H2O [cytosol] + Lead [cytosol] => ADP [cytosol] + H+ [cytosol] + Lead [periplasm] + phosphate [cytosol] | several | - | - | -
p-Cresol diffusion extracellular to periplasm | p-Cresol [extracellular space] <=> p-Cresol [periplasm] | several | - | - | -
p-cresol transport via proton symport, periplasmatic | H+ [periplasm] + p-Cresol [periplasm] <=> H+ [cytosol] + p-Cresol [cytosol] | several | - | - | -
Protoheme diffusion extracellular to periplasm | Protoheme [extracellular space] <=> Protoheme [periplasm] | several | - | - | -
Heme transport via ABC system, periplasmatic | ATP [cytosol] + H2O [cytosol] + Protoheme [periplasm] => ADP [cytosol] + H+ [cytosol] + Protoheme [cytosol] + phosphate [cytosol] | several | - | - | -
L-phenylalanine diffusion extracellular to periplasm | L-phenylalanine [extracellular space] <=> L-phenylalanine [periplasm] | several | - | - | -
L-phenylalanine transport via proton symport, periplasmatic | H+ [periplasm] + L-phenylalanine [periplasm] => H+ [cytosol] + L-phenylalanine [cytosol] | several | - | - | -
Transport of L-Phenylalanine  via Diffusion, periplasmatic | L-phenylalanine [periplasm] <=> L-phenylalanine [cytosol] | several | - | - | -
Pimelate diffusion extracellular to periplasm | Pimelate [extracellular space] <=> Pimelate [periplasm] | several | - | - | -
pimelate transport via diffusion, reversible, periplasmatic | Pimelate [periplasm] <=> Pimelate [cytosol] | several | - | - | -
phosphate transport via ABC system, periplasmatic | ATP [cytosol] + H2O [cytosol] + phosphate [periplasm] => ADP [cytosol] + H+ [cytosol] + 2 phosphate [cytosol] | several | - | - | -
PIt6b irreversible, periplasmatic | H+ [periplasm] + phosphate [periplasm] => H+ [cytosol] + phosphate [cytosol] | several | - | - | -
PIt7ir, periplasmatic | 3 Sodium [periplasm] + phosphate [periplasm] => 3 Sodium [cytosol] + phosphate [cytosol] | several | - | - | -
hydrogenphosphate diffusion extracellular to periplasm | phosphate [extracellular space] <=> phosphate [periplasm] | several | - | - | -
(R)-Pantothenate diffusion extracellular to periplasm | (R)-Pantothenate [extracellular space] <=> (R)-Pantothenate [periplasm] | several | - | - | -
Pantothenate sodium symporter, periplasmatic | Sodium [periplasm] + (R)-Pantothenate [periplasm] => Sodium [cytosol] + (R)-Pantothenate [cytosol] | several | - | - | -
Propionate transport via proton symport reversible, periplasmatic | H+ [cytosol] + Propionate [cytosol] <=> H+ [periplasm] + Propionate [periplasm] | several | - | - | -
propionate diffusion extracellular to periplasm | Propionate [extracellular space] <=> Propionate [periplasm] | several | - | - | -
Diphosphate export via proton symport, periplasmatic | H+ [cytosol] + Diphosphate [cytosol] => H+ [periplasm] + Diphosphate [periplasm] | several | - | - | -
Diphosphate diffusion extracellular to periplasm | Diphosphate [extracellular space] <=> Diphosphate [periplasm] | several | - | - | -
Phenylpropanoate diffusion extracellular to periplasm | Phenylpropanoate [extracellular space] <=> Phenylpropanoate [periplasm] | several | - | - | -
3-phenylpropionate transport via proton symport, reversible, periplasmatic | H+ [periplasm] + Phenylpropanoate [periplasm] <=> H+ [cytosol] + Phenylpropanoate [cytosol] | several | - | - | -
L-proline diffusion extracellular to periplasm | L-proline [extracellular space] <=> L-proline [periplasm] | several | - | - | -
Transport of Proline via Pat4, periplasmatic | L-proline [periplasm] <=> L-proline [cytosol] | several | - | - | -
L-proline transport via ABC system, periplasmatic | ATP [cytosol] + H2O [cytosol] + L-proline [periplasm] => ADP [cytosol] + H+ [cytosol] + phosphate [cytosol] + L-proline [cytosol] | several | - | - | -
L proline transport in via proton symport, periplasmatic | H+ [periplasm] + L-proline [periplasm] => H+ [cytosol] + L-proline [cytosol] | several | - | - | -
Na+/Proline-L Symporter, periplasmatic | Sodium [periplasm] + L-proline [periplasm] => Sodium [cytosol] + L-proline [cytosol] | several | - | - | -
Putrescine diffusion extracellular to periplasm | Putrescine [extracellular space] <=> Putrescine [periplasm] | several | - | - | -
Putrescine-ABC transport, periplasmatic | ATP [cytosol] + H2O [cytosol] + Putrescine [periplasm] => ADP [cytosol] + H+ [cytosol] + phosphate [cytosol] + Putrescine [cytosol] | several | 3.6.3.31 | - | -
putrescine transport in via proton symport, periplasmatic | H+ [periplasm] + Putrescine [periplasm] => H+ [cytosol] + Putrescine [cytosol] | several | - | - | -
pyruvate diffusion extracellular to periplasm | Pyruvate [extracellular space] <=> Pyruvate [periplasm] | several | - | - | -
Riboflavin diffusion extracellular to periplasm | Riboflavin [extracellular space] <=> Riboflavin [periplasm] | several | - | - | -
riboflavin transport in via proton symport reversible, periplasmatic | H+ [periplasm] + Riboflavin [periplasm] <=> H+ [cytosol] + Riboflavin [cytosol] | several | - | - | -
D-ribose diffusion extracellular to periplasm | D-ribose [extracellular space] <=> D-ribose [periplasm] | several | - | - | -
D-ribose transport via ABC system, periplasmatic | ATP [cytosol] + H2O [cytosol] + D-ribose [periplasm] => ADP [cytosol] + H+ [cytosol] + phosphate [cytosol] + D-ribose [cytosol] | several | 3.6.3.17 | - | -
D-ribose transport out via ABC system, periplasmatic | ATP [cytosol] + H2O [cytosol] + D-ribose [cytosol] => ADP [cytosol] + H+ [cytosol] + phosphate [cytosol] + D-ribose [periplasm] | several | - | - | -
L-Rhamnose diffusion extracellular to periplasm | L-Rhamnose [extracellular space] <=> L-Rhamnose [periplasm] | several | - | - | -
L-rhamnose transport via proton symport, periplasmatic | H+ [periplasm] + L-Rhamnose [periplasm] <=> H+ [cytosol] + L-Rhamnose [cytosol] | several | - | - | -
Salicin diffusion extracellular to periplasm | Salicin [extracellular space] <=> Salicin [periplasm] | several | - | - | -
salicin transport via PEP:Pyr PTS, periplasmatic | Phosphoenolpyruvate [cytosol] + Salicin [periplasm] => Pyruvate [cytosol] + Salicin 6-phosphate [cytosol] | several | - | - | -
D-glucitol diffusion extracellular to periplasm | D-glucitol [extracellular space] <=> D-glucitol [periplasm] | several | - | - | -
D sorbitol transport via PEPPyr PTS, periplasmatic | Phosphoenolpyruvate [cytosol] + D-glucitol [periplasm] => Pyruvate [cytosol] + D-Sorbitol 6-phosphate [cytosol] | several | - | - | -
D sorbitol transport in via proton symport, periplasmatic | H+ [periplasm] + D-glucitol [periplasm] <=> H+ [cytosol] + D-glucitol [cytosol] | several | - | - | -
selenite diffusion extracellular to periplasm | selenite [extracellular space] <=> selenite [periplasm] | several | - | - | -
selenate diffusion extracellular to periplasm | selenate [extracellular space] <=> selenate [periplasm] | several | - | - | -
D-serine diffusion extracellular to periplasm | D-serine [extracellular space] <=> D-serine [periplasm] | several | - | - | -
d_Serine transport via proton symport, periplasmatic | H+ [periplasm] + D-serine [periplasm] <=> H+ [cytosol] + D-serine [cytosol] | several | - | - | -
L-serine diffusion extracellular to periplasm | L-serine [extracellular space] <=> L-serine [periplasm] | several | - | - | -
Major Facilitator (Mfs) Tcdb:2.A.18.8.1, periplasmatic | H+ [periplasm] + L-serine [periplasm] => H+ [cytosol] + L-serine [cytosol] | several | - | - | -
Major Facilitator (Mfs) Tcdb:2.A.1.44.1, periplasmatic | L-serine [periplasm] <=> L-serine [cytosol] | several | - | - | -
Siroheme diffusion extracellular to periplasm | Siroheme [extracellular space] <=> Siroheme [periplasm] | several | - | - | -
Siroheme transport via ABC system, periplasmatic | ATP [cytosol] + H2O [cytosol] + Siroheme [periplasm] => ADP [cytosol] + H+ [cytosol] + phosphate [cytosol] + Siroheme [cytosol] | several | - | - | -
sulfate diffusion extracellular to periplasm | sulfate [extracellular space] <=> sulfate [periplasm] | several | - | - | -
sulfate transport via ABC system, periplasmatic | ATP [cytosol] + H2O [cytosol] + sulfate [periplasm] => ADP [cytosol] + H+ [cytosol] + phosphate [cytosol] + sulfate [cytosol] | several | 3.6.3.25 | - | -
Spermidine diffusion extracellular to periplasm | Spermidine [extracellular space] <=> Spermidine [periplasm] | several | - | - | -
spermidine transport via ABC system, periplasmatic | ATP [cytosol] + H2O [cytosol] + Spermidine [periplasm] => ADP [cytosol] + H+ [cytosol] + phosphate [cytosol] + Spermidine [cytosol] | several | 3.6.3.31 | - | -
Sucrose diffusion extracellular to periplasm | Sucrose [extracellular space] <=> Sucrose [periplasm] | several | - | - | -
sucrose transport via PEP:Pyr PTS, periplasmatic | Phosphoenolpyruvate [cytosol] + Sucrose [periplasm] => Pyruvate [cytosol] + Sucrose 6-phosphate [cytosol] | several | - | - | -
Thiamin diffusion extracellular to periplasm | Thiamin [extracellular space] <=> Thiamin [periplasm] | several | - | - | -
thiamine transport via ABC system, periplasmatic | ATP [cytosol] + H2O [cytosol] + Thiamin [periplasm] => ADP [cytosol] + H+ [cytosol] + phosphate [cytosol] + Thiamin [cytosol] | several | - | - | -
L-threonine diffusion extracellular to periplasm | L-threonine [extracellular space] <=> L-threonine [periplasm] | several | - | - | -
L-threonine reversible transport via proton symport, periplasmatic | H+ [periplasm] + L-threonine [periplasm] <=> H+ [cytosol] + L-threonine [cytosol] | several | - | - | -
Trimethylamine N-oxide diffusion extracellular to periplasm | Trimethylamine N-oxide [extracellular space] <=> Trimethylamine N-oxide [periplasm] | several | - | - | -
trimethylamine diffusion extracellular to periplasm | trimethylamine [extracellular space] <=> trimethylamine [periplasm] | several | - | - | -
Trehalose diffusion extracellular to periplasm | Trehalose [extracellular space] <=> Trehalose [periplasm] | several | - | - | -
trehalose transport via PEP:Pyr PTS, periplasmatic | Phosphoenolpyruvate [cytosol] + Trehalose [periplasm] => Pyruvate [cytosol] + alpha,alpha-Trehalose 6-phosphate [cytosol] | several | 2.7.1.69 | - | -
L-tryptophan diffusion extracellular to periplasm | L-tryptophan [extracellular space] <=> L-tryptophan [periplasm] | several | - | - | -
L-tryptophan reversible transport via proton symport, periplasmatic | H+ [periplasm] + L-tryptophan [periplasm] <=> H+ [cytosol] + L-tryptophan [cytosol] | several | - | - | -
thiosulfate(2-) diffusion extracellular to periplasm | thiosulfate(2-) [extracellular space] <=> thiosulfate(2-) [periplasm] | several | - | - | -
thiosulfate transport via ABC system, periplasmatic | ATP [cytosol] + H2O [cytosol] + thiosulfate(2-) [periplasm] => ADP [cytosol] + H+ [cytosol] + phosphate [cytosol] + thiosulfate(2-) [cytosol] | several | 3.6.3.25 | - | -
tetradecanoate (n-C14:0) diffusion extracellular to periplasm | tetradecanoate (n-C14:0) [extracellular space] <=> tetradecanoate (n-C14:0) [periplasm] | several | - | - | -
Tetradecanoate transport via proton symport, periplasmatic | H+ [periplasm] + tetradecanoate (n-C14:0) [periplasm] => H+ [cytosol] + tetradecanoate (n-C14:0) [cytosol] | several | - | - | -
L-tyrosine diffusion extracellular to periplasm | L-tyrosine [extracellular space] <=> L-tyrosine [periplasm] | several | - | - | -
L-tyrosine reversible transport via proton symport, periplasmatic | H+ [periplasm] + L-tyrosine [periplasm] <=> H+ [cytosol] + L-tyrosine [cytosol] | several | - | - | -
uracil diffusion extracellular to periplasm | uracil [extracellular space] <=> uracil [periplasm] | several | - | - | -
uracil transport in via proton symport, periplasmatic | H+ [periplasm] + uracil [periplasm] => H+ [cytosol] + uracil [cytosol] | several | - | - | -
L-valine diffusion extracellular to periplasm | L-valine [extracellular space] <=> L-valine [periplasm] | several | - | - | -
L-valine transport via ABC system, periplasmatic | ATP [cytosol] + H2O [cytosol] + L-valine [periplasm] => ADP [cytosol] + H+ [cytosol] + phosphate [cytosol] + L-valine [cytosol] | several | - | - | -
L-valine reversible transport via proton symport, periplasmatic | H+ [periplasm] + L-valine [periplasm] <=> H+ [cytosol] + L-valine [cytosol] | several | - | - | -
Xanthine diffusion extracellular to periplasm | Xanthine [extracellular space] <=> Xanthine [periplasm] | several | - | - | -
xanthine transport in via proton symport, periplasmatic | H+ [periplasm] + Xanthine [periplasm] => H+ [cytosol] + Xanthine [cytosol] | several | - | - | -
xanthosine diffusion extracellular to periplasm | xanthosine [extracellular space] <=> xanthosine [periplasm] | several | - | - | -
Xanthosine transport via proton symport (periplasm), periplasmatic | H+ [periplasm] + xanthosine [periplasm] <=> H+ [cytosol] + xanthosine [cytosol] | several | - | - | -
aldehydo-D-xylose diffusion extracellular to periplasm | aldehydo-D-xylose [extracellular space] <=> aldehydo-D-xylose [periplasm] | several | - | - | -
D-xylose transport via ABC system, periplasmatic | ATP [cytosol] + H2O [cytosol] + aldehydo-D-xylose [periplasm] => ADP [cytosol] + H+ [cytosol] + phosphate [cytosol] + aldehydo-D-xylose [cytosol] | several | - | - | -
D-Xylose Reversible Transport, periplasmatic | aldehydo-D-xylose [periplasm] <=> aldehydo-D-xylose [cytosol] | several | - | - | -
Zinc diffusion extracellular to periplasm | Zinc [extracellular space] <=> Zinc [periplasm] | several | - | - | -
zinc transport via ABC system, periplasmatic | ATP [cytosol] + H2O [cytosol] + Zinc [periplasm] => ADP [cytosol] + H+ [cytosol] + phosphate [cytosol] + Zinc [cytosol] | several | 3.6.3.5 | - | -

Subsystem: Transport, periplasmatic